One subsystem of Lactobacillus vini DSM 20605 (Tjmoutinho/Lactobacillus), a genome-scale metabolic model of Liquorilactobacillus vini DSM 20605: 11 reactions and 8 genes.
The model file names no subsystems; reactions are grouped by the subsystem or pathway that their identifiers have in BiGG, VMH, KEGG or MetaCyc, so a group may be only a fragment of its pathway.

reaction | equation | compartment | EC | gene rule | PMID
ATP:pantothenate 4'-phosphotransferase | ATP + PAN <=> ADP + H+ + 4-phosphopantothenate | cytosol | 2.7.1.33 | 1133569_._3_._peg_._33 or 1133569_._3_._peg_._33 | -
(R)-4'-Phosphopantothenate:L-cysteine ligase | CTP + L-Cysteine + 4-phosphopantothenate => PPi + CMP + 2 H+ + (R)-4'-Phosphopantothenoyl-L-cysteine | cytosol | 6.3.2.5 | 1133569_._3_._peg_._1115 | -
ATP:pantothenate 4'-phosphotransferase | ATP + N-Pantothenoylcysteine <=> ADP + H+ + (R)-4'-Phosphopantothenoyl-L-cysteine | cytosol | 2.7.1.33 | 1133569_._3_._peg_._33 | -
N-[(R)-4'-Phosphopantothenoyl]-L-cysteine carboxy-lyase | H+ + (R)-4'-Phosphopantothenoyl-L-cysteine => CO2 + Phosphopantetheine | cytosol | 4.1.1.36 | 1133569_._3_._peg_._1115 and 1133569_._3_._peg_._1115 | -
ATP:pantetheine-4'-phosphate adenylyltransferase | ATP + Phosphopantetheine <=> PPi + Dephospho-CoA | cytosol | 2.7.7.3 | 1133569_._3_._peg_._1651 | -
ATP:dephospho-CoA 3'-phosphotransferase | ATP + Dephospho-CoA => ADP + CoA + H+ | cytosol | 2.7.1.24 | 1133569_._3_._peg_._700 | -
ATP:pantothenate 4'-phosphotransferase | ATP + Pantetheine <=> ADP + H+ + Phosphopantetheine | cytosol | 2.7.1.33, 2.7.1.34 | 1133569_._3_._peg_._33 | -
(R)-4'-Phosphopantothenate:L-cysteine ligase | ATP + L-Cysteine + 4-phosphopantothenate => PPi + AMP + 2 H+ + (R)-4'-Phosphopantothenoyl-L-cysteine | cytosol | 6.3.2.5, 6.3.2.51 | 1133569_._3_._peg_._1115 | -
(R)-Pantoate:NADP+ 2-oxidoreductase | NADP + Pantoate <=> NADPH + H+ + 2-Dehydropantoate | cytosol | 1.1.1.169 | (1133569_._3_._peg_._119 or 1133569_._3_._peg_._1358 or 1133569_._3_._peg_._40) or (1133569_._3_._peg_._119 or 1133569_._3_._peg_._1358 or 1133569_._3_._peg_._40) | -
5,10-Methylenetetrahydrofolate:3-methyl-2-oxobutanoate hydroxymethyltransferase | H2O + 3-Methyl-2-oxobutanoate + 5-10-Methylenetetrahydrofolate <=> Tetrahydrofolate + 2-Dehydropantoate | cytosol | 2.1.2.11 | 1133569_._3_._peg_._730 | -
CoA:apo-[acyl-carrier-protein] pantetheinephosphotransferase | CoA + apo-ACP => Adenosine 3-5-bisphosphate + ACP | cytosol | 2.7.8.-, 2.7.8.7 | - | -

Subsystem: Pantothenate and CoA biosynthesis